KBase model GCF_000025265.1: Transport
Organism: Conexibacter woesei DSM 14684
55 reactions and 130 genes.
The model file names no subsystems; reactions are grouped by the subsystem or pathway that their identifiers have in BiGG, VMH, KEGG or MetaCyc, so a group may be only a fragment of its pathway.

reaction | equation | compartment | EC | gene rule | PMID
rxn05614_c0: L-methionine R-oxide transport via ABC system | H2O [cytosol] + ATP [cytosol] + L-methionine R-oxide [extracellular space] -> ADP [cytosol] + Phosphate [cytosol] + H+ [cytosol] + L-methionine R-oxide [cytosol] | several | - | CWOE_RS01370 and CWOE_RS01365 | -
rxn10344_c0: Lead (Pb+2) ABC transporter | H2O [cytosol] + ATP [cytosol] + Pb [cytosol] -> ADP [cytosol] + Phosphate [cytosol] + H+ [cytosol] + Pb [extracellular space] | several | - | CWOE_RS12370 and CWOE_RS27950 and CWOE_RS02345 | -
rxn05542_c0: oligopeptide-transporting ATPase | H2O [cytosol] + ATP [cytosol] + L-alanylglycine [extracellular space] -> ADP [cytosol] + Phosphate [cytosol] + H+ [cytosol] + L-alanylglycine [cytosol] | several | 3.6.3.23, 3.A.1.5.- | (CWOE_RS00590 and CWOE_RS00680 and CWOE_RS10235 and CWOE_RS14710 and CWOE_RS25670 and CWOE_RS11120 and CWOE_RS21940 and CWOE_RS06280 and CWOE_RS17090 and CWOE_RS04655 and CWOE_RS13970 and CWOE_RS25645 and CWOE_RS11170 and CWOE_RS09630 and CWOE_RS05090 and CWOE_RS25505 and CWOE_RS13865 and CWOE_RS10835) or (CWOE_RS21935 and CWOE_RS13965 and CWOE_RS25150 and CWOE_RS16700 and CWOE_RS28665 and CWOE_RS00585 and CWOE_RS00675 and CWOE_RS25675 and CWOE_RS25295 and CWOE_RS14705 and CWOE_RS04650 and CWOE_RS10840 and CWOE_RS02270 and CWOE_RS25145 and CWOE_RS17095 and CWOE_RS11115 and CWOE_RS11165 and CWOE_RS25510) or (CWOE_RS00660 and CWOE_RS13870 and CWOE_RS30045 and CWOE_RS16725 and CWOE_RS04635 and CWOE_RS25665 and CWOE_RS05075) or (CWOE_RS06265 and CWOE_RS11575 and CWOE_RS14690 and CWOE_RS11100 and CWOE_RS25525 and CWOE_RS02890 and CWOE_RS12470 and CWOE_RS10855 and CWOE_RS10220 and CWOE_RS10540 and CWOE_RS09615) | -
rxn05545_c0: Dipeptide transport via ABC system (ala-thr) | H2O [cytosol] + ATP [cytosol] + ala-L-Thr-L [extracellular space] -> ADP [cytosol] + Phosphate [cytosol] + H+ [cytosol] + ala-L-Thr-L [cytosol] | several | 3.A.1.5.- | (CWOE_RS00590 and CWOE_RS00680 and CWOE_RS10235 and CWOE_RS06280 and CWOE_RS25670 and CWOE_RS21940 and CWOE_RS17090 and CWOE_RS13970 and CWOE_RS04655 and CWOE_RS09630 and CWOE_RS11170 and CWOE_RS25645 and CWOE_RS10835 and CWOE_RS14710 and CWOE_RS25505 and CWOE_RS13865 and CWOE_RS11120 and CWOE_RS05090) or (CWOE_RS13965 and CWOE_RS28665 and CWOE_RS16700 and CWOE_RS25150 and CWOE_RS00675 and CWOE_RS00585 and CWOE_RS25510 and CWOE_RS25675 and CWOE_RS10840 and CWOE_RS14705 and CWOE_RS25145 and CWOE_RS17095 and CWOE_RS02270 and CWOE_RS04650 and CWOE_RS25295 and CWOE_RS11115 and CWOE_RS11165 and CWOE_RS21935) or (CWOE_RS00660 and CWOE_RS13870 and CWOE_RS30045 and CWOE_RS16725 and CWOE_RS04635 and CWOE_RS25665 and CWOE_RS05075) or (CWOE_RS14690 and CWOE_RS06265 and CWOE_RS11575 and CWOE_RS11100 and CWOE_RS25525 and CWOE_RS02890 and CWOE_RS12470 and CWOE_RS10855 and CWOE_RS10220 and CWOE_RS10540 and CWOE_RS09615) | -
rxn11268_c0: phosphate ABC transporter permease protein | PPi [cytosol] + H+ [cytosol] -> PPi [extracellular space] + H+ [extracellular space] | several | - | CWOE_RS14400 | -
rxn05541_c0: Dipeptide transport via ABC system (ala-glu) | H2O [cytosol] + ATP [cytosol] + ala-L-glu-L [extracellular space] -> ADP [cytosol] + Phosphate [cytosol] + H+ [cytosol] + ala-L-glu-L [cytosol] | several | 3.A.1.5.- | (CWOE_RS00590 and CWOE_RS00680 and CWOE_RS10235 and CWOE_RS06280 and CWOE_RS25670 and CWOE_RS21940 and CWOE_RS17090 and CWOE_RS13970 and CWOE_RS04655 and CWOE_RS09630 and CWOE_RS25645 and CWOE_RS11170 and CWOE_RS10835 and CWOE_RS14710 and CWOE_RS25505 and CWOE_RS13865 and CWOE_RS11120 and CWOE_RS05090) or (CWOE_RS21935 and CWOE_RS13965 and CWOE_RS16700 and CWOE_RS25150 and CWOE_RS28665 and CWOE_RS00585 and CWOE_RS00675 and CWOE_RS25675 and CWOE_RS25295 and CWOE_RS14705 and CWOE_RS04650 and CWOE_RS17095 and CWOE_RS25145 and CWOE_RS02270 and CWOE_RS10840 and CWOE_RS11115 and CWOE_RS11165 and CWOE_RS25510) or (CWOE_RS00660 and CWOE_RS13870 and CWOE_RS30045 and CWOE_RS16725 and CWOE_RS04635 and CWOE_RS25665 and CWOE_RS05075) or (CWOE_RS14690 and CWOE_RS06265 and CWOE_RS11575 and CWOE_RS11100 and CWOE_RS25525 and CWOE_RS02890 and CWOE_RS12470 and CWOE_RS10855 and CWOE_RS10220 and CWOE_RS10540 and CWOE_RS09615) | -
rxn05647_c0: salicin transport via PEP:Pyr PTS | Phosphoenolpyruvate [cytosol] + Salicin [extracellular space] <-> Pyruvate [cytosol] + Salicin-6P [cytosol] | several | - | CWOE_RS19635 | -
rxn05539_c0: oligopeptide-transporting ATPase | H2O [cytosol] + ATP [cytosol] + Cys-Gly [extracellular space] -> ADP [cytosol] + Phosphate [cytosol] + H+ [cytosol] + Cys-Gly [cytosol] | several | 3.6.3.23, 3.A.1.5.- | (CWOE_RS00590 and CWOE_RS00680 and CWOE_RS10235 and CWOE_RS06280 and CWOE_RS25670 and CWOE_RS21940 and CWOE_RS11120 and CWOE_RS14710 and CWOE_RS17090 and CWOE_RS13970 and CWOE_RS25645 and CWOE_RS11170 and CWOE_RS09630 and CWOE_RS10835 and CWOE_RS05090 and CWOE_RS25505 and CWOE_RS13865 and CWOE_RS04655) or (CWOE_RS13965 and CWOE_RS28665 and CWOE_RS16700 and CWOE_RS25150 and CWOE_RS00675 and CWOE_RS00585 and CWOE_RS25510 and CWOE_RS25675 and CWOE_RS10840 and CWOE_RS14705 and CWOE_RS25145 and CWOE_RS17095 and CWOE_RS02270 and CWOE_RS04650 and CWOE_RS25295 and CWOE_RS11115 and CWOE_RS11165 and CWOE_RS21935) or (CWOE_RS00660 and CWOE_RS13870 and CWOE_RS30045 and CWOE_RS16725 and CWOE_RS04635 and CWOE_RS25665 and CWOE_RS05075) or (CWOE_RS11575 and CWOE_RS06265 and CWOE_RS14690 and CWOE_RS11100 and CWOE_RS25525 and CWOE_RS02890 and CWOE_RS12470 and CWOE_RS10855 and CWOE_RS10220 and CWOE_RS10540 and CWOE_RS09615) | -
rxn05466_c0: Ammonia transport via diffusion | NH3 [extracellular space] <-> NH3 [cytosol] | several | - | CWOE_RS04495 and CWOE_RS00935 | -
rxn05585_c0: hexanesulfonate transport via ABC system | H2O [cytosol] + ATP [cytosol] + hexanesulfonate [extracellular space] -> ADP [cytosol] + Phosphate [cytosol] + H+ [cytosol] + hexanesulfonate [cytosol] | several | - | CWOE_RS19120 and CWOE_RS16975 and CWOE_RS16970 and CWOE_RS19110 and CWOE_RS19125 and CWOE_RS19100 | -
rxn05535_c0: oligopeptide-transporting ATPase | H2O [cytosol] + ATP [cytosol] + Gly-Met [extracellular space] -> ADP [cytosol] + Phosphate [cytosol] + H+ [cytosol] + Gly-Met [cytosol] | several | 3.6.3.23, 3.A.1.5.- | (CWOE_RS00590 and CWOE_RS00680 and CWOE_RS10235 and CWOE_RS06280 and CWOE_RS25670 and CWOE_RS21940 and CWOE_RS17090 and CWOE_RS13970 and CWOE_RS04655 and CWOE_RS09630 and CWOE_RS25645 and CWOE_RS11170 and CWOE_RS10835 and CWOE_RS14710 and CWOE_RS25505 and CWOE_RS13865 and CWOE_RS11120 and CWOE_RS05090) or (CWOE_RS13965 and CWOE_RS28665 and CWOE_RS16700 and CWOE_RS25150 and CWOE_RS00675 and CWOE_RS00585 and CWOE_RS25510 and CWOE_RS25675 and CWOE_RS10840 and CWOE_RS14705 and CWOE_RS25145 and CWOE_RS17095 and CWOE_RS02270 and CWOE_RS04650 and CWOE_RS25295 and CWOE_RS11115 and CWOE_RS11165 and CWOE_RS21935) or (CWOE_RS00660 and CWOE_RS13870 and CWOE_RS30045 and CWOE_RS16725 and CWOE_RS04635 and CWOE_RS25665 and CWOE_RS05075) or (CWOE_RS06265 and CWOE_RS11575 and CWOE_RS14690 and CWOE_RS11100 and CWOE_RS25525 and CWOE_RS02890 and CWOE_RS12470 and CWOE_RS10855 and CWOE_RS10220 and CWOE_RS10540 and CWOE_RS09615) | -
rxn10113_c0: cytochrome oxidase bo3 (ubiquinol-8: 2.5 protons) | 0.5 O2 [cytosol] + 2.5 H+ [cytosol] + Ubiquinol-8 [cytosol] -> H2O [cytosol] + 2.5 H+ [extracellular space] + Ubiquinone-8 [cytosol] | several | - | (CWOE_RS31440 and CWOE_RS18635 and CWOE_RS25245 and CWOE_RS18640) or (CWOE_RS26530 and CWOE_RS26410) or CWOE_RS29765 or CWOE_RS31450 | -
rxn05533_c0: oligopeptide-transporting ATPase | H2O [cytosol] + ATP [cytosol] + ala-L-asp-L [extracellular space] -> ADP [cytosol] + Phosphate [cytosol] + H+ [cytosol] + ala-L-asp-L [cytosol] | several | 3.6.3.23, 3.A.1.5.- | (CWOE_RS00590 and CWOE_RS00680 and CWOE_RS10235 and CWOE_RS06280 and CWOE_RS25670 and CWOE_RS14710 and CWOE_RS21940 and CWOE_RS11120 and CWOE_RS17090 and CWOE_RS04655 and CWOE_RS13970 and CWOE_RS11170 and CWOE_RS25645 and CWOE_RS09630 and CWOE_RS05090 and CWOE_RS25505 and CWOE_RS13865 and CWOE_RS10835) or (CWOE_RS21935 and CWOE_RS13965 and CWOE_RS16700 and CWOE_RS25150 and CWOE_RS28665 and CWOE_RS00585 and CWOE_RS00675 and CWOE_RS25675 and CWOE_RS25295 and CWOE_RS14705 and CWOE_RS04650 and CWOE_RS17095 and CWOE_RS25145 and CWOE_RS02270 and CWOE_RS10840 and CWOE_RS11115 and CWOE_RS11165 and CWOE_RS25510) or (CWOE_RS00660 and CWOE_RS13870 and CWOE_RS30045 and CWOE_RS16725 and CWOE_RS04635 and CWOE_RS25665 and CWOE_RS05075) or (CWOE_RS06265 and CWOE_RS11575 and CWOE_RS14690 and CWOE_RS11100 and CWOE_RS25525 and CWOE_RS02890 and CWOE_RS12470 and CWOE_RS10855 and CWOE_RS10220 and CWOE_RS10540 and CWOE_RS09615) | -
rxn12850_c0: Gly-Phe ABC transporters | H2O [cytosol] + ATP [cytosol] + Gly-Phe [extracellular space] -> ADP [cytosol] + Phosphate [cytosol] + H+ [cytosol] + Gly-Phe [cytosol] | several | 3.A.1.5.- | (CWOE_RS00590 and CWOE_RS00680 and CWOE_RS10235 and CWOE_RS14710 and CWOE_RS25670 and CWOE_RS06280 and CWOE_RS11120 and CWOE_RS21940 and CWOE_RS17090 and CWOE_RS13970 and CWOE_RS11170 and CWOE_RS25645 and CWOE_RS09630 and CWOE_RS10835 and CWOE_RS05090 and CWOE_RS25505 and CWOE_RS13865 and CWOE_RS04655) or (CWOE_RS21935 and CWOE_RS13965 and CWOE_RS16700 and CWOE_RS25150 and CWOE_RS28665 and CWOE_RS00585 and CWOE_RS00675 and CWOE_RS25675 and CWOE_RS25295 and CWOE_RS14705 and CWOE_RS04650 and CWOE_RS10840 and CWOE_RS02270 and CWOE_RS25145 and CWOE_RS17095 and CWOE_RS11115 and CWOE_RS11165 and CWOE_RS25510) or (CWOE_RS00660 and CWOE_RS13870 and CWOE_RS30045 and CWOE_RS16725 and CWOE_RS04635 and CWOE_RS25665 and CWOE_RS05075) or (CWOE_RS14690 and CWOE_RS06265 and CWOE_RS11575 and CWOE_RS11100 and CWOE_RS25525 and CWOE_RS02890 and CWOE_RS12470 and CWOE_RS10855 and CWOE_RS10220 and CWOE_RS10540 and CWOE_RS09615) | -
rxn12848_c0: Gly-Cys ABC transporters | H2O [cytosol] + ATP [cytosol] + Gly-Cys [extracellular space] -> ADP [cytosol] + Phosphate [cytosol] + H+ [cytosol] + Gly-Cys [cytosol] | several | 3.A.1.5.- | (CWOE_RS00590 and CWOE_RS00680 and CWOE_RS10235 and CWOE_RS14710 and CWOE_RS25670 and CWOE_RS11120 and CWOE_RS21940 and CWOE_RS06280 and CWOE_RS17090 and CWOE_RS04655 and CWOE_RS13970 and CWOE_RS25645 and CWOE_RS11170 and CWOE_RS09630 and CWOE_RS05090 and CWOE_RS25505 and CWOE_RS13865 and CWOE_RS10835) or (CWOE_RS21935 and CWOE_RS13965 and CWOE_RS25150 and CWOE_RS16700 and CWOE_RS28665 and CWOE_RS00585 and CWOE_RS00675 and CWOE_RS25675 and CWOE_RS25295 and CWOE_RS14705 and CWOE_RS04650 and CWOE_RS10840 and CWOE_RS17095 and CWOE_RS25145 and CWOE_RS02270 and CWOE_RS11115 and CWOE_RS11165 and CWOE_RS25510) or (CWOE_RS00660 and CWOE_RS13870 and CWOE_RS30045 and CWOE_RS16725 and CWOE_RS04635 and CWOE_RS25665 and CWOE_RS05075) or (CWOE_RS11575 and CWOE_RS06265 and CWOE_RS14690 and CWOE_RS11100 and CWOE_RS25525 and CWOE_RS02890 and CWOE_RS12470 and CWOE_RS10855 and CWOE_RS10220 and CWOE_RS10540 and CWOE_RS09615) | -
rxn05547_c0: oligopeptide-transporting ATPase | H2O [cytosol] + ATP [cytosol] + Gly-Gln [extracellular space] -> ADP [cytosol] + Phosphate [cytosol] + H+ [cytosol] + Gly-Gln [cytosol] | several | 3.6.3.23, 3.A.1.5.- | (CWOE_RS00590 and CWOE_RS00680 and CWOE_RS10235 and CWOE_RS14710 and CWOE_RS25670 and CWOE_RS06280 and CWOE_RS11120 and CWOE_RS21940 and CWOE_RS17090 and CWOE_RS13970 and CWOE_RS11170 and CWOE_RS25645 and CWOE_RS09630 and CWOE_RS10835 and CWOE_RS05090 and CWOE_RS25505 and CWOE_RS13865 and CWOE_RS04655) or (CWOE_RS13965 and CWOE_RS28665 and CWOE_RS25150 and CWOE_RS16700 and CWOE_RS00675 and CWOE_RS00585 and CWOE_RS25510 and CWOE_RS25675 and CWOE_RS10840 and CWOE_RS25295 and CWOE_RS25145 and CWOE_RS17095 and CWOE_RS02270 and CWOE_RS14705 and CWOE_RS04650 and CWOE_RS11115 and CWOE_RS11165 and CWOE_RS21935) or (CWOE_RS00660 and CWOE_RS13870 and CWOE_RS30045 and CWOE_RS16725 and CWOE_RS04635 and CWOE_RS25665 and CWOE_RS05075) or (CWOE_RS14690 and CWOE_RS11575 and CWOE_RS06265 and CWOE_RS11100 and CWOE_RS25525 and CWOE_RS02890 and CWOE_RS12470 and CWOE_RS10855 and CWOE_RS10220 and CWOE_RS10540 and CWOE_RS09615) | -
rxn05682_c0: allantoin transport in via proton symport | H+ [extracellular space] + Allantoin [extracellular space] <-> H+ [cytosol] + Allantoin [cytosol] | several | - | CWOE_RS28195 | -
rxn05515_c0: ATP phosphohydrolase (vitamin B12-importing) | H2O [cytosol] + ATP [cytosol] + Vitamin B12r [extracellular space] -> ADP [cytosol] + Phosphate [cytosol] + H+ [cytosol] + Vitamin B12r [cytosol] | several | 3.6.3.33 | CWOE_RS12145 and CWOE_RS17250 | -
rxn05527_c0: cytosine transport in via proton symport | H+ [extracellular space] + Cytosine [extracellular space] <-> H+ [cytosol] + Cytosine [cytosol] | several | - | CWOE_RS28195 | -
rxn09657_c0: Thiamine transporter | H+ [extracellular space] + Thiamin [extracellular space] <-> H+ [cytosol] + Thiamin [cytosol] | several | - | CWOE_RS28195 | -
rxn05549_c0: monosaccharide-transporting ATPase | H2O [cytosol] + ATP [cytosol] + Thyminose [extracellular space] -> ADP [cytosol] + Phosphate [cytosol] + H+ [cytosol] + Thyminose [cytosol] | several | 3.6.3.17 | CWOE_RS11050 and CWOE_RS21690 and CWOE_RS19470 and CWOE_RS11465 and CWOE_RS11470 and CWOE_RS07305 and CWOE_RS11450 and CWOE_RS20140 and CWOE_RS26795 and CWOE_RS21810 and CWOE_RS02815 and CWOE_RS21815 and CWOE_RS20680 and CWOE_RS20135 and CWOE_RS13695 and CWOE_RS11675 and CWOE_RS20675 and CWOE_RS10415 and CWOE_RS07315 and CWOE_RS10110 and CWOE_RS11680 and CWOE_RS19745 and CWOE_RS10150 and CWOE_RS14870 and CWOE_RS11040 and CWOE_RS13690 and CWOE_RS10115 and CWOE_RS06345 and CWOE_RS10420 | -
rxn05506_c0: Arsenate transporter | Arsenate [cytosol] -> Arsenate [extracellular space] | several | - | CWOE_RS26995 | -
rxn05312_c0: Inorganic phosphate transporter | Phosphate [cytosol] + H+ [cytosol] -> Phosphate [extracellular space] + H+ [extracellular space] | several | 2.A.20.-.- | CWOE_RS14400 | -
rxn05315_c0: ZN2t4 | Zn2+ [cytosol] + H+ [extracellular space] + K+ [extracellular space] <-> Zn2+ [extracellular space] + H+ [cytosol] + K+ [cytosol] | several | - | CWOE_RS07900 | -
rxn12851_c0: Gly-Try ABC transporters | H2O [cytosol] + ATP [cytosol] + Gly-Tyr [extracellular space] -> ADP [cytosol] + Phosphate [cytosol] + H+ [cytosol] + Gly-Tyr [cytosol] | several | 3.A.1.5.- | (CWOE_RS00590 and CWOE_RS00680 and CWOE_RS10235 and CWOE_RS06280 and CWOE_RS25670 and CWOE_RS21940 and CWOE_RS11120 and CWOE_RS14710 and CWOE_RS17090 and CWOE_RS04655 and CWOE_RS13970 and CWOE_RS25645 and CWOE_RS11170 and CWOE_RS09630 and CWOE_RS05090 and CWOE_RS25505 and CWOE_RS13865 and CWOE_RS10835) or (CWOE_RS21935 and CWOE_RS13965 and CWOE_RS16700 and CWOE_RS25150 and CWOE_RS28665 and CWOE_RS00585 and CWOE_RS00675 and CWOE_RS25675 and CWOE_RS25295 and CWOE_RS14705 and CWOE_RS04650 and CWOE_RS10840 and CWOE_RS17095 and CWOE_RS25145 and CWOE_RS02270 and CWOE_RS11115 and CWOE_RS11165 and CWOE_RS25510) or (CWOE_RS00660 and CWOE_RS13870 and CWOE_RS30045 and CWOE_RS16725 and CWOE_RS04635 and CWOE_RS25665 and CWOE_RS05075) or (CWOE_RS14690 and CWOE_RS06265 and CWOE_RS11575 and CWOE_RS11100 and CWOE_RS25525 and CWOE_RS02890 and CWOE_RS12470 and CWOE_RS10855 and CWOE_RS10220 and CWOE_RS10540 and CWOE_RS09615) | -
rxn05209_c0: Proton sodium antiport | H+ [cytosol] + Na+ [extracellular space] <-> H+ [extracellular space] + Na+ [cytosol] | several | - | (CWOE_RS07565 and CWOE_RS28515) or (CWOE_RS28360 and CWOE_RS24985) or (CWOE_RS28360 and CWOE_RS24985) | -
rxn10474_c0: cobalt transport in/out via permease (no H+) | Co2+ [cytosol] <-> Co2+ [extracellular space] | several | - | CWOE_RS07410 and CWOE_RS20965 and CWOE_RS15925 | -
rxn05613_c0: L-methionine S-oxide transport via ABC system | H2O [cytosol] + ATP [cytosol] + L-Methionine S-oxide [extracellular space] -> ADP [cytosol] + Phosphate [cytosol] + H+ [cytosol] + L-Methionine S-oxide [cytosol] | several | - | CWOE_RS01370 and CWOE_RS01365 | -
rxn05544_c0: oligopeptide-transporting ATPase | H2O [cytosol] + ATP [cytosol] + Ala-Leu [extracellular space] -> ADP [cytosol] + Phosphate [cytosol] + H+ [cytosol] + Ala-Leu [cytosol] | several | 3.6.3.23, 3.A.1.5.- | (CWOE_RS00590 and CWOE_RS00680 and CWOE_RS10235 and CWOE_RS14710 and CWOE_RS25670 and CWOE_RS06280 and CWOE_RS11120 and CWOE_RS21940 and CWOE_RS17090 and CWOE_RS04655 and CWOE_RS13970 and CWOE_RS11170 and CWOE_RS25645 and CWOE_RS09630 and CWOE_RS05090 and CWOE_RS25505 and CWOE_RS13865 and CWOE_RS10835) or (CWOE_RS13965 and CWOE_RS28665 and CWOE_RS16700 and CWOE_RS25150 and CWOE_RS00675 and CWOE_RS00585 and CWOE_RS25510 and CWOE_RS25675 and CWOE_RS10840 and CWOE_RS25295 and CWOE_RS25145 and CWOE_RS17095 and CWOE_RS02270 and CWOE_RS04650 and CWOE_RS14705 and CWOE_RS11115 and CWOE_RS11165 and CWOE_RS21935) or (CWOE_RS00660 and CWOE_RS13870 and CWOE_RS30045 and CWOE_RS16725 and CWOE_RS04635 and CWOE_RS25665 and CWOE_RS05075) or (CWOE_RS14690 and CWOE_RS06265 and CWOE_RS11575 and CWOE_RS11100 and CWOE_RS25525 and CWOE_RS02890 and CWOE_RS12470 and CWOE_RS10855 and CWOE_RS10220 and CWOE_RS10540 and CWOE_RS09615) | -
rxn05517_c0: cadminum transport out via antiport | H+ [extracellular space] + K+ [extracellular space] + Cd2+ [cytosol] <-> H+ [cytosol] + K+ [cytosol] + Cd2+ [extracellular space] | several | - | CWOE_RS07900 | -
rxn05599_c0: cysteate transport via ABC system | H2O [cytosol] + ATP [cytosol] + L-Cysteate [extracellular space] -> ADP [cytosol] + Phosphate [cytosol] + H+ [cytosol] + L-Cysteate [cytosol] | several | - | CWOE_RS19120 and CWOE_RS16975 and CWOE_RS16970 and CWOE_RS19110 and CWOE_RS19125 and CWOE_RS19100 | -
rxn05537_c0: oligopeptide-transporting ATPase | H2O [cytosol] + ATP [cytosol] + gly-asp-L [extracellular space] -> ADP [cytosol] + Phosphate [cytosol] + H+ [cytosol] + gly-asp-L [cytosol] | several | 3.6.3.23 | (CWOE_RS00590 and CWOE_RS00680 and CWOE_RS10235 and CWOE_RS06280 and CWOE_RS25670 and CWOE_RS21940 and CWOE_RS17090 and CWOE_RS13970 and CWOE_RS04655 and CWOE_RS09630 and CWOE_RS11170 and CWOE_RS25645 and CWOE_RS10835 and CWOE_RS14710 and CWOE_RS25505 and CWOE_RS13865 and CWOE_RS11120 and CWOE_RS05090) or (CWOE_RS13965 and CWOE_RS28665 and CWOE_RS25150 and CWOE_RS16700 and CWOE_RS00675 and CWOE_RS00585 and CWOE_RS25510 and CWOE_RS25675 and CWOE_RS10840 and CWOE_RS25295 and CWOE_RS25145 and CWOE_RS17095 and CWOE_RS02270 and CWOE_RS14705 and CWOE_RS04650 and CWOE_RS11115 and CWOE_RS11165 and CWOE_RS21935) or (CWOE_RS00660 and CWOE_RS13870 and CWOE_RS30045 and CWOE_RS16725 and CWOE_RS04635 and CWOE_RS25665 and CWOE_RS05075) or (CWOE_RS14690 and CWOE_RS11575 and CWOE_RS06265 and CWOE_RS11100 and CWOE_RS25525 and CWOE_RS02890 and CWOE_RS12470 and CWOE_RS10855 and CWOE_RS10220 and CWOE_RS10540 and CWOE_RS09615) | -
rxn05620_c0: MOPS transport via ABC system | H2O [cytosol] + ATP [cytosol] + MOPS [extracellular space] -> ADP [cytosol] + Phosphate [cytosol] + H+ [cytosol] + MOPS [cytosol] | several | - | CWOE_RS19120 and CWOE_RS16975 and CWOE_RS16970 and CWOE_RS19110 and CWOE_RS19125 and CWOE_RS19100 | -
rxn05538_c0: Dipeptide transport via ABC system (gly-pro-L) | H2O [cytosol] + ATP [cytosol] + gly-pro-L [extracellular space] -> ADP [cytosol] + Phosphate [cytosol] + H+ [cytosol] + gly-pro-L [cytosol] | several | 3.A.1.5.- | (CWOE_RS00590 and CWOE_RS00680 and CWOE_RS10235 and CWOE_RS06280 and CWOE_RS25670 and CWOE_RS21940 and CWOE_RS17090 and CWOE_RS13970 and CWOE_RS04655 and CWOE_RS09630 and CWOE_RS11170 and CWOE_RS25645 and CWOE_RS10835 and CWOE_RS14710 and CWOE_RS25505 and CWOE_RS13865 and CWOE_RS11120 and CWOE_RS05090) or (CWOE_RS21935 and CWOE_RS13965 and CWOE_RS25150 and CWOE_RS16700 and CWOE_RS28665 and CWOE_RS00585 and CWOE_RS00675 and CWOE_RS25675 and CWOE_RS25295 and CWOE_RS14705 and CWOE_RS04650 and CWOE_RS10840 and CWOE_RS02270 and CWOE_RS25145 and CWOE_RS17095 and CWOE_RS11115 and CWOE_RS11165 and CWOE_RS25510) or (CWOE_RS00660 and CWOE_RS13870 and CWOE_RS30045 and CWOE_RS16725 and CWOE_RS04635 and CWOE_RS25665 and CWOE_RS05075) or (CWOE_RS06265 and CWOE_RS11575 and CWOE_RS14690 and CWOE_RS11100 and CWOE_RS25525 and CWOE_RS02890 and CWOE_RS12470 and CWOE_RS10855 and CWOE_RS10220 and CWOE_RS10540 and CWOE_RS09615) | -
rxn05651_c0: sulfate transport in via proton symport | Sulfate [extracellular space] + H+ [extracellular space] <-> Sulfate [cytosol] + H+ [cytosol] | several | 2.A.53.-.- | CWOE_RS15080 and CWOE_RS07630 | -
rxn05644_c0: D-ribose transport out via ABC system | H2O [cytosol] + ATP [cytosol] + D-Ribose [cytosol] -> ADP [cytosol] + Phosphate [cytosol] + H+ [cytosol] + D-Ribose [extracellular space] | several | 3.A.1.2.- | CWOE_RS11050 and CWOE_RS21690 and CWOE_RS19470 and CWOE_RS11465 and CWOE_RS11470 and CWOE_RS07305 and CWOE_RS11450 and CWOE_RS20140 and CWOE_RS26795 and CWOE_RS21810 and CWOE_RS02815 and CWOE_RS21815 and CWOE_RS20680 and CWOE_RS20135 and CWOE_RS13695 and CWOE_RS11675 and CWOE_RS20675 and CWOE_RS10415 and CWOE_RS07315 and CWOE_RS10110 and CWOE_RS11680 and CWOE_RS19745 and CWOE_RS10150 and CWOE_RS14870 and CWOE_RS11040 and CWOE_RS13690 and CWOE_RS10115 and CWOE_RS06345 and CWOE_RS10420 | -
rxn12849_c0: Gly-Leu ABC transporters | H2O [cytosol] + ATP [cytosol] + Gly-Leu [extracellular space] -> ADP [cytosol] + Phosphate [cytosol] + H+ [cytosol] + Gly-Leu [cytosol] | several | 3.A.1.5.- | (CWOE_RS00590 and CWOE_RS00680 and CWOE_RS10235 and CWOE_RS14710 and CWOE_RS25670 and CWOE_RS06280 and CWOE_RS11120 and CWOE_RS21940 and CWOE_RS17090 and CWOE_RS04655 and CWOE_RS13970 and CWOE_RS11170 and CWOE_RS25645 and CWOE_RS09630 and CWOE_RS05090 and CWOE_RS25505 and CWOE_RS13865 and CWOE_RS10835) or (CWOE_RS13965 and CWOE_RS28665 and CWOE_RS25150 and CWOE_RS16700 and CWOE_RS00675 and CWOE_RS00585 and CWOE_RS25510 and CWOE_RS25675 and CWOE_RS10840 and CWOE_RS14705 and CWOE_RS25145 and CWOE_RS17095 and CWOE_RS02270 and CWOE_RS04650 and CWOE_RS25295 and CWOE_RS11115 and CWOE_RS11165 and CWOE_RS21935) or (CWOE_RS00660 and CWOE_RS13870 and CWOE_RS30045 and CWOE_RS16725 and CWOE_RS04635 and CWOE_RS25665 and CWOE_RS05075) or (CWOE_RS14690 and CWOE_RS11575 and CWOE_RS06265 and CWOE_RS11100 and CWOE_RS25525 and CWOE_RS02890 and CWOE_RS12470 and CWOE_RS10855 and CWOE_RS10220 and CWOE_RS10540 and CWOE_RS09615) | -
rxn05223_c0: Biotin ABC transporter | H2O [cytosol] + ATP [cytosol] + BIOT [extracellular space] -> ADP [cytosol] + Phosphate [cytosol] + H+ [cytosol] + BIOT [cytosol] | several | - | CWOE_RS00730 | -
rxn05149_c0: ABC-type manganese permease complex | H2O [cytosol] + ATP [cytosol] + Mn2+ [extracellular space] -> ADP [cytosol] + Phosphate [cytosol] + Mn2+ [cytosol] + H+ [cytosol] | several | 3.6.3.35, 3.A.1.15.-, 7.2.2.c | CWOE_RS28900 and CWOE_RS11870 and CWOE_RS28915 and CWOE_RS28910 | -
rxn05468_c0: O2 transport via diffusion | O2 [extracellular space] <-> O2 [cytosol] | several | - | - | -
rxn05187_c0: Vitamin ABC transport | H2O [cytosol] + ATP [cytosol] + Vitamin B12 [extracellular space] -> ADP [cytosol] + Phosphate [cytosol] + H+ [cytosol] + Vitamin B12 [cytosol] | several | - | CWOE_RS17250 and CWOE_RS12145 | -
rxn05534_c0: Dipeptide transport via ABC system (gly-glu) | H2O [cytosol] + ATP [cytosol] + gly-glu-L [extracellular space] -> ADP [cytosol] + Phosphate [cytosol] + H+ [cytosol] + gly-glu-L [cytosol] | several | - | (CWOE_RS00590 and CWOE_RS00680 and CWOE_RS10235 and CWOE_RS06280 and CWOE_RS25670 and CWOE_RS21940 and CWOE_RS17090 and CWOE_RS13970 and CWOE_RS04655 and CWOE_RS09630 and CWOE_RS25645 and CWOE_RS11170 and CWOE_RS10835 and CWOE_RS14710 and CWOE_RS25505 and CWOE_RS13865 and CWOE_RS11120 and CWOE_RS05090) or (CWOE_RS13965 and CWOE_RS28665 and CWOE_RS25150 and CWOE_RS16700 and CWOE_RS00675 and CWOE_RS00585 and CWOE_RS25510 and CWOE_RS25675 and CWOE_RS10840 and CWOE_RS14705 and CWOE_RS25145 and CWOE_RS17095 and CWOE_RS02270 and CWOE_RS04650 and CWOE_RS25295 and CWOE_RS11115 and CWOE_RS11165 and CWOE_RS21935) or (CWOE_RS00660 and CWOE_RS13870 and CWOE_RS30045 and CWOE_RS16725 and CWOE_RS04635 and CWOE_RS25665 and CWOE_RS05075) or (CWOE_RS14690 and CWOE_RS11575 and CWOE_RS06265 and CWOE_RS11100 and CWOE_RS25525 and CWOE_RS02890 and CWOE_RS12470 and CWOE_RS10855 and CWOE_RS10220 and CWOE_RS10540 and CWOE_RS09615) | -
rxn05540_c0: oligopeptide-transporting ATPase | H2O [cytosol] + ATP [cytosol] + Ala-Gln [extracellular space] -> ADP [cytosol] + Phosphate [cytosol] + H+ [cytosol] + Ala-Gln [cytosol] | several | 3.6.3.23, 3.A.1.5.- | (CWOE_RS00590 and CWOE_RS00680 and CWOE_RS10235 and CWOE_RS06280 and CWOE_RS25670 and CWOE_RS21940 and CWOE_RS17090 and CWOE_RS13970 and CWOE_RS04655 and CWOE_RS09630 and CWOE_RS25645 and CWOE_RS11170 and CWOE_RS10835 and CWOE_RS14710 and CWOE_RS25505 and CWOE_RS13865 and CWOE_RS11120 and CWOE_RS05090) or (CWOE_RS13965 and CWOE_RS28665 and CWOE_RS25150 and CWOE_RS16700 and CWOE_RS00675 and CWOE_RS00585 and CWOE_RS25510 and CWOE_RS25675 and CWOE_RS10840 and CWOE_RS25295 and CWOE_RS25145 and CWOE_RS17095 and CWOE_RS02270 and CWOE_RS04650 and CWOE_RS14705 and CWOE_RS11115 and CWOE_RS11165 and CWOE_RS21935) or (CWOE_RS00660 and CWOE_RS13870 and CWOE_RS30045 and CWOE_RS16725 and CWOE_RS04635 and CWOE_RS25665 and CWOE_RS05075) or (CWOE_RS14690 and CWOE_RS06265 and CWOE_RS11575 and CWOE_RS11100 and CWOE_RS25525 and CWOE_RS02890 and CWOE_RS12470 and CWOE_RS10855 and CWOE_RS10220 and CWOE_RS10540 and CWOE_RS09615) | -
rxn05197_c0: Uracil permease | H+ [extracellular space] + Uracil [extracellular space] <-> H+ [cytosol] + Uracil [cytosol] | several | 2.A.40.-.- | CWOE_RS28195 | -
rxn05536_c0: Dipeptide transport via ABC system (met-ala) | H2O [cytosol] + ATP [cytosol] + met-L-ala-L [extracellular space] -> ADP [cytosol] + Phosphate [cytosol] + H+ [cytosol] + met-L-ala-L [cytosol] | several | 3.A.1.5.- | (CWOE_RS00590 and CWOE_RS00680 and CWOE_RS10235 and CWOE_RS06280 and CWOE_RS25670 and CWOE_RS21940 and CWOE_RS17090 and CWOE_RS13970 and CWOE_RS04655 and CWOE_RS09630 and CWOE_RS25645 and CWOE_RS11170 and CWOE_RS10835 and CWOE_RS14710 and CWOE_RS25505 and CWOE_RS13865 and CWOE_RS11120 and CWOE_RS05090) or (CWOE_RS21935 and CWOE_RS13965 and CWOE_RS25150 and CWOE_RS16700 and CWOE_RS28665 and CWOE_RS00585 and CWOE_RS00675 and CWOE_RS25675 and CWOE_RS25295 and CWOE_RS14705 and CWOE_RS04650 and CWOE_RS10840 and CWOE_RS02270 and CWOE_RS17095 and CWOE_RS25145 and CWOE_RS11115 and CWOE_RS11165 and CWOE_RS25510) or (CWOE_RS00660 and CWOE_RS13870 and CWOE_RS30045 and CWOE_RS16725 and CWOE_RS04635 and CWOE_RS25665 and CWOE_RS05075) or (CWOE_RS11575 and CWOE_RS06265 and CWOE_RS14690 and CWOE_RS11100 and CWOE_RS25525 and CWOE_RS02890 and CWOE_RS12470 and CWOE_RS10855 and CWOE_RS10220 and CWOE_RS10540 and CWOE_RS09615) | -
rxn05546_c0: Dipeptide transport via ABC system (gly-asn) | H2O [cytosol] + ATP [cytosol] + gly-asn-L [extracellular space] -> ADP [cytosol] + Phosphate [cytosol] + H+ [cytosol] + gly-asn-L [cytosol] | several | 3.A.1.5.- | (CWOE_RS00590 and CWOE_RS00680 and CWOE_RS10235 and CWOE_RS06280 and CWOE_RS25670 and CWOE_RS21940 and CWOE_RS17090 and CWOE_RS13970 and CWOE_RS04655 and CWOE_RS09630 and CWOE_RS11170 and CWOE_RS25645 and CWOE_RS10835 and CWOE_RS14710 and CWOE_RS25505 and CWOE_RS13865 and CWOE_RS11120 and CWOE_RS05090) or (CWOE_RS21935 and CWOE_RS13965 and CWOE_RS16700 and CWOE_RS25150 and CWOE_RS28665 and CWOE_RS00585 and CWOE_RS00675 and CWOE_RS25675 and CWOE_RS25295 and CWOE_RS14705 and CWOE_RS04650 and CWOE_RS10840 and CWOE_RS02270 and CWOE_RS25145 and CWOE_RS17095 and CWOE_RS11115 and CWOE_RS11165 and CWOE_RS25510) or (CWOE_RS00660 and CWOE_RS13870 and CWOE_RS30045 and CWOE_RS16725 and CWOE_RS04635 and CWOE_RS25665 and CWOE_RS05075) or (CWOE_RS14690 and CWOE_RS06265 and CWOE_RS11575 and CWOE_RS11100 and CWOE_RS25525 and CWOE_RS02890 and CWOE_RS12470 and CWOE_RS10855 and CWOE_RS10220 and CWOE_RS10540 and CWOE_RS09615) | -
rxn05543_c0: oligopeptide-transporting ATPase | H2O [cytosol] + ATP [cytosol] + Ala-His [extracellular space] -> ADP [cytosol] + Phosphate [cytosol] + H+ [cytosol] + Ala-His [cytosol] | several | 3.6.3.23, 3.A.1.5.- | (CWOE_RS00590 and CWOE_RS00680 and CWOE_RS10235 and CWOE_RS06280 and CWOE_RS25670 and CWOE_RS14710 and CWOE_RS21940 and CWOE_RS11120 and CWOE_RS17090 and CWOE_RS13970 and CWOE_RS11170 and CWOE_RS25645 and CWOE_RS09630 and CWOE_RS10835 and CWOE_RS05090 and CWOE_RS25505 and CWOE_RS13865 and CWOE_RS04655) or (CWOE_RS13965 and CWOE_RS28665 and CWOE_RS25150 and CWOE_RS16700 and CWOE_RS00675 and CWOE_RS00585 and CWOE_RS25510 and CWOE_RS25675 and CWOE_RS10840 and CWOE_RS25295 and CWOE_RS25145 and CWOE_RS17095 and CWOE_RS02270 and CWOE_RS14705 and CWOE_RS04650 and CWOE_RS11115 and CWOE_RS11165 and CWOE_RS21935) or (CWOE_RS00660 and CWOE_RS13870 and CWOE_RS30045 and CWOE_RS16725 and CWOE_RS04635 and CWOE_RS25665 and CWOE_RS05075) or (CWOE_RS11575 and CWOE_RS06265 and CWOE_RS14690 and CWOE_RS11100 and CWOE_RS25525 and CWOE_RS02890 and CWOE_RS12470 and CWOE_RS10855 and CWOE_RS10220 and CWOE_RS10540 and CWOE_RS09615) | -
rxn05467_c0: CO2 transporter via diffusion | CO2 [extracellular space] <-> CO2 [cytosol] | several | - | - | -
rxn10473_c0: chlorideion transport out via diffusion | Cl- [extracellular space] -> Cl- [cytosol] | several | - | - | -
rxn10481_c0: Copper transport via ABC system | H2O [cytosol] + ATP [cytosol] + Cu2+ [extracellular space] -> ADP [cytosol] + Phosphate [cytosol] + Cu2+ [cytosol] + H+ [cytosol] | several | - | CWOE_RS12370 and CWOE_RS02345 and CWOE_RS27950 | -
rxn05528_c0: Copper-transporting ATPase | H2O [cytosol] + ATP [cytosol] + Cu2+ [cytosol] -> ADP [cytosol] + Phosphate [cytosol] + Cu2+ [extracellular space] + H+ [cytosol] | several | 3.6.3.-, 3.6.3.4, 3.A.3.-.- | CWOE_RS12370 and CWOE_RS02345 and CWOE_RS27950 | -
rxn10571_c0: Mg2+-importing ATPase | H2O [cytosol] + ATP [cytosol] + Mg [extracellular space] -> ADP [cytosol] + Phosphate [cytosol] + H+ [cytosol] + Mg [cytosol] | several | 3.6.3.2, 7.2.2.m | - | -
rxn05616_c0: magnesium transport in/out via permease (no H+) | Mg [cytosol] <-> Mg [extracellular space] | several | 1.A.35.-.- | CWOE_RS15925 and CWOE_RS20965 and CWOE_RS07410 | -
rxn10043_c0: cytochrome-c oxidase (H+/e- = 2) | 0.5 O2 [cytosol] + 6 H+ [cytosol] + 2 Cytochrome c2+ [cytosol] <-> H2O [cytosol] + 4 H+ [extracellular space] + 2 Cytochrome c3+ [cytosol] | several | 1.9.3.1 | CWOE_RS09510 and CWOE_RS09485 and CWOE_RS09470 and CWOE_RS09515 | -
rxn10044_c0: cytochrome-c reductase (menaquinol 7: 3 protons) | H+ [cytosol] + 2 Cytochrome c3+ [cytosol] + mql7 [cytosol] <-> 3 H+ [extracellular space] + 2 Cytochrome c2+ [cytosol] + Menaquinone 7 [cytosol] | several | 1.10.2.2 | CWOE_RS29770 | -

Genes: CWOE_RS01370, CWOE_RS01365, CWOE_RS12370, CWOE_RS27950, CWOE_RS02345, CWOE_RS00590, CWOE_RS00680, CWOE_RS10235, CWOE_RS14710, CWOE_RS25670, CWOE_RS11120, CWOE_RS21940, CWOE_RS06280, CWOE_RS17090, CWOE_RS04655, CWOE_RS13970, CWOE_RS25645, CWOE_RS11170, CWOE_RS09630, CWOE_RS05090, CWOE_RS25505, CWOE_RS13865, CWOE_RS10835, CWOE_RS21935, CWOE_RS13965, CWOE_RS25150, CWOE_RS16700, CWOE_RS28665, CWOE_RS00585, CWOE_RS00675, CWOE_RS25675, CWOE_RS25295, CWOE_RS14705, CWOE_RS04650, CWOE_RS10840, CWOE_RS02270, CWOE_RS25145, CWOE_RS17095, CWOE_RS11115, CWOE_RS11165, CWOE_RS25510, CWOE_RS00660, CWOE_RS13870, CWOE_RS30045, CWOE_RS16725, CWOE_RS04635, CWOE_RS25665, CWOE_RS05075, CWOE_RS06265, CWOE_RS11575, CWOE_RS14690, CWOE_RS11100, CWOE_RS25525, CWOE_RS02890, CWOE_RS12470, CWOE_RS10855, CWOE_RS10220, CWOE_RS10540, CWOE_RS09615, CWOE_RS14400, CWOE_RS19635, CWOE_RS04495, CWOE_RS00935, CWOE_RS19120, CWOE_RS16975, CWOE_RS16970, CWOE_RS19110, CWOE_RS19125, CWOE_RS19100, CWOE_RS31440, CWOE_RS18635, CWOE_RS25245, CWOE_RS18640, CWOE_RS26530, CWOE_RS26410, CWOE_RS29765, CWOE_RS31450, CWOE_RS28195, CWOE_RS12145, CWOE_RS17250, CWOE_RS11050, CWOE_RS21690, CWOE_RS19470, CWOE_RS11465, CWOE_RS11470, CWOE_RS07305, CWOE_RS11450, CWOE_RS20140, CWOE_RS26795, CWOE_RS21810, CWOE_RS02815, CWOE_RS21815, CWOE_RS20680, CWOE_RS20135, CWOE_RS13695, CWOE_RS11675, CWOE_RS20675, CWOE_RS10415, CWOE_RS07315, CWOE_RS10110, CWOE_RS11680, CWOE_RS19745, CWOE_RS10150, CWOE_RS14870, CWOE_RS11040, CWOE_RS13690, CWOE_RS10115, CWOE_RS06345, CWOE_RS10420, CWOE_RS26995, CWOE_RS07900, CWOE_RS07565, CWOE_RS28515, CWOE_RS28360, CWOE_RS24985, CWOE_RS07410, CWOE_RS20965, CWOE_RS15925, CWOE_RS15080, CWOE_RS07630, CWOE_RS09510, CWOE_RS09485, CWOE_RS09470, CWOE_RS09515, CWOE_RS00730, CWOE_RS28900, CWOE_RS11870, CWOE_RS28915, CWOE_RS28910, CWOE_RS29770